NAD Metabolism in an organism or community that the file does not name
Subsystem of SRR9274985.asm1 (Gibbons-Lab/2021_microbiome_course_data), a genome-scale metabolic model of an organism or community that the file does not name. It holds 3 reactions and 2 genes.
The model file names no subsystems; reactions are grouped by the subsystem or pathway that their identifiers have in BiGG, VMH, KEGG or MetaCyc, so a group may be only a fragment of its pathway.

reaction | equation | compartment | EC | gene rule | PMID
Deamino-NAD+ nucleotidohydrolase | Deamino-NAD+ + H2O => AMP + 2 H+ + Nicotinate D-ribonucleotide | cytosol | 3.6.1.22, 3.6.1.9 | k141_80_64 | -
Nicotinate-mononucleotide adenylyltransferase | ATP + Deamino-NAD+ + L-Glutamine + H2O => AMP + L-Glutamate + H+ + NAD+ + Diphosphate | cytosol | 6.3.5.1 | k141_77_103 | -
NMN synthetase | H+ + Nicotinamide + 5-Phospho-alpha-D-ribose 1-diphosphate => NMN + Diphosphate | cytosol | 2.4.2.12 | - | -

Genes: k141_80_64, k141_77_103